m9-EX_ac_e3.33-deletion_CraContext_Model (extrevaro/e-merlin): tRNA charging
Organism: Escherichia coli str. K-12 substr. MG1655
3 reactions and 4 genes.
The model file names no subsystems; reactions are grouped by the subsystem or pathway that their identifiers have in BiGG, VMH, KEGG or MetaCyc, so a group may be only a fragment of its pathway.

reaction | equation | compartment | EC | gene rule | PMID
Aspartyl-tRNA synthetase | L-Aspartate + ATP C10H12N5O13P3 + TRNA(Asp) → AMP C10H12N5O7P + L-Aspartyl-tRNA(Asp) + Diphosphate | cytosol | 6.1.1.12, 6.1.1.23 | aspS [b1866] | -
Phenylalanyl-tRNA synthetase | ATP C10H12N5O13P3 + L-Phenylalanine + TRNA(Phe) → AMP C10H12N5O7P + L-Phenylalanyl-tRNA(Phe) + Diphosphate | cytosol | 6.1.1.20 | pheT [b1713] and pheS [b1714] | -
Tyrosyl-tRNA synthetase | ATP C10H12N5O13P3 + TRNA(Tyr) + L-Tyrosine → AMP C10H12N5O7P + Diphosphate + L-Tyrosyl-tRNA(Tyr) | cytosol | 6.1.1.1 | tyrS [b1637] | -

Genes: aspS, pheT, pheS, tyrS